Metabolic pathways - Nanorana parkeri (Xizang Plateau frog) (part 2 of 14)
KEGG pathway npr01100
Organism: Nanorana parkeri (Xizang Plateau frog) (Eukaryotes > Animals > Amphibians > Anura)
The steps and any description are KEGG's general ones. This genome's genes are matched to them by orthology.

Citrate cycle (TCA cycle, Krebs cycle) (module M00009, complete in this genome)
(3) Isocitrate <=> 2-Oxoglutarate. Isocitrate + NADP+ <=> Oxalosuccinate + NADPH + H+ (R01899, EC 1.1.1.42). Catalysed by isocitrate dehydrogenase: IDH1 (108790198), IDH2 (108799890). Then: Oxalosuccinate <=> 2-Oxoglutarate + CO2 (R00268, EC 1.1.1.42). Catalysed by isocitrate dehydrogenase: IDH1, IDH2. Alternatively: Isocitrate + NADP+ <=> 2-Oxoglutarate + CO2 + NADPH + H+ (R00267, EC 1.1.1.42). Catalysed by isocitrate dehydrogenase: IDH1, IDH2. Alternatively: Isocitrate + NAD+ <=> 2-Oxoglutarate + CO2 + NADH + H+ (R00709, EC 1.1.1.41). Catalysed by isocitrate dehydrogenase (NAD+): IDH3A (108784060), IDH3G (108801780), IDH3B (108802712).
(4) 2-Oxoglutarate + Enzyme N6-(lipoyl)lysine => [Dihydrolipoyllysine-residue succinyltransferase] S-succinyldihydrolipoyllysine. 2-Oxoglutarate + Thiamin diphosphate <=> 3-Carboxy-1-hydroxypropyl-ThPP + CO2 (R00621, EC 1.2.4.2). Catalysed by 2-oxoglutarate dehydrogenase E1 component: OGDH (108785603), OGDHL (108788619). Then: 3-Carboxy-1-hydroxypropyl-ThPP + Enzyme N6-(lipoyl)lysine <=> [Dihydrolipoyllysine-residue succinyltransferase] S-succinyldihydrolipoyllysine + Thiamin diphosphate (R03316, EC 1.2.4.2). Catalysed by 2-oxoglutarate dehydrogenase E1 component: OGDH, OGDHL. Alternatively: 2-Oxoglutarate + Enzyme N6-(lipoyl)lysine <=> [Dihydrolipoyllysine-residue succinyltransferase] S-succinyldihydrolipoyllysine + CO2 (R01700, EC 1.2.4.2). Catalysed by 2-oxoglutarate dehydrogenase E1 component: OGDH, OGDHL.
(5) [Dihydrolipoyllysine-residue succinyltransferase] S-succinyldihydrolipoyllysine => Succinyl-CoA + Enzyme N6-(dihydrolipoyl)lysine. Succinyl-CoA + Enzyme N6-(dihydrolipoyl)lysine <=> CoA + [Dihydrolipoyllysine-residue succinyltransferase] S-succinyldihydrolipoyllysine (R02570, EC 2.3.1.61). Catalysed by 2-oxoglutarate dehydrogenase E2 component (dihydrolipoamide succinyltransferase): DLST (108802998).
(6) Enzyme N6-(dihydrolipoyl)lysine <=> Enzyme N6-(lipoyl)lysine. Enzyme N6-(dihydrolipoyl)lysine + NAD+ <=> Enzyme N6-(lipoyl)lysine + NADH + H+ (R07618, EC 1.8.1.4). Catalysed by dihydrolipoyl dehydrogenase: 108803439.
(7) Succinyl-CoA <=> Succinate. GTP + Succinate + CoA <=> GDP + Orthophosphate + Succinyl-CoA (R00432, EC 6.2.1.4). Catalysed by succinyl-CoA synthetase alpha subunit: SUCLG1 (108796879); succinyl-CoA synthetase beta subunit: SUCLG2 (108785463), SUCLA2 (108792457). Alternatively: ITP + Succinate + CoA <=> IDP + Orthophosphate + Succinyl-CoA (R00727, EC 6.2.1.4). Catalysed by succinyl-CoA synthetase alpha subunit: SUCLG1; succinyl-CoA synthetase beta subunit: SUCLG2, SUCLA2.
(8) Succinate <=> Fumarate. Quinone + Succinate <=> Hydroquinone + Fumarate (R02164, EC 1.3.5.1). Catalysed by succinate dehydrogenase (ubiquinone) flavoprotein subunit: SDHA (108803812); succinate dehydrogenase (ubiquinone) iron-sulfur subunit: SDHB (108803746); succinate dehydrogenase (ubiquinone) cytochrome b560 subunit: SDHC (108795020); succinate dehydrogenase (ubiquinone) membrane anchor subunit: SDHD (108801745).
(9) Fumarate <=> (S)-Malate. (S)-Malate <=> Fumarate + H2O (R01082, EC 4.2.1.2). Catalysed by fumarate hydratase, class II: FH (108801036).
(10) (S)-Malate <=> Oxaloacetate. (S)-Malate + NAD+ <=> Oxaloacetate + NADH + H+ (R00342, EC 1.1.1.37). Catalysed by malate dehydrogenase: MDH1 (108786327); malate dehydrogenase: MDH2 (108791073).

Pentose phosphate pathway (Pentose phosphate cycle) (module M00004, complete in this genome)
(1) beta-D-Glucose 6-phosphate <=> D-Glucono-1,5-lactone 6-phosphate. beta-D-Glucose 6-phosphate + NADP+ <=> D-Glucono-1,5-lactone 6-phosphate + NADPH + H+ (R02736, EC 1.1.1.363, 1.1.1.49). Catalysed by glucose-6-phosphate 1-dehydrogenase: G6PD (108791354); hexose-6-phosphate dehydrogenase: H6PD (108787846). Alternatively: beta-D-Glucose 6-phosphate + NAD+ <=> D-Glucono-1,5-lactone 6-phosphate + NADH + H+ (R10907, EC 1.1.1.363). Catalysed by glucose-6-phosphate 1-dehydrogenase: G6PD.
(2) D-Glucono-1,5-lactone 6-phosphate <=> 6-Phospho-D-gluconate. D-Glucono-1,5-lactone 6-phosphate + H2O <=> 6-Phospho-D-gluconate (R02035, EC 3.1.1.31). Catalysed by 6-phosphogluconolactonase: PGLS (108797750); hexose-6-phosphate dehydrogenase: H6PD.
(3) 6-Phospho-D-gluconate <=> D-Ribulose 5-phosphate. 6-Phospho-D-gluconate + NADP+ <=> D-Ribulose 5-phosphate + CO2 + NADPH + H+ (R01528, EC 1.1.1.44). Catalysed by 6-phosphogluconate dehydrogenase: PGD (108804932). Alternatively: 6-Phospho-D-gluconate + NAD+ <=> D-Ribulose 5-phosphate + CO2 + NADH + H+ (R10221, EC 1.1.1.343). Catalysed by 6-phosphogluconate dehydrogenase: PGD.
(4) D-Ribulose 5-phosphate <=> D-Xylulose 5-phosphate (R01529, EC 5.1.3.1). Catalysed by ribulose-phosphate 3-epimerase: RPE (108794426).
(5) From the product of step 3: D-Ribulose 5-phosphate <=> D-Ribose 5-phosphate. D-Ribose 5-phosphate <=> D-Ribulose 5-phosphate (R01056, EC 5.3.1.6). Catalysed by ribose 5-phosphate isomerase A: RPIA (108794953).
(6) D-Ribose 5-phosphate + D-Xylulose 5-phosphate <=> Sedoheptulose 7-phosphate + D-Glyceraldehyde 3-phosphate. Sedoheptulose 7-phosphate + D-Glyceraldehyde 3-phosphate <=> D-Ribose 5-phosphate + D-Xylulose 5-phosphate (R01641, EC 2.2.1.1). Catalysed by transketolase: 108784492, 108803031.
(7) Sedoheptulose 7-phosphate + D-Glyceraldehyde 3-phosphate <=> D-Erythrose 4-phosphate + D-Fructose 6-phosphate (R08575, EC 2.2.1.2). Catalysed by transaldolase: TALDO1 (108786690).
(8) D-Erythrose 4-phosphate + D-Xylulose 5-phosphate <=> D-Fructose 6-phosphate + D-Glyceraldehyde 3-phosphate. D-Fructose 6-phosphate + D-Glyceraldehyde 3-phosphate <=> D-Erythrose 4-phosphate + D-Xylulose 5-phosphate (R01067, EC 2.2.1.1). Catalysed by transketolase: 108784492, 108803031.
(9) D-Fructose 6-phosphate <=> alpha-D-Glucose 6-phosphate. alpha-D-Glucose 6-phosphate <=> D-Fructose 6-phosphate (R13199, EC 5.3.1.9). Catalysed by glucose-6-phosphate isomerase: GPI (108792177).
(10) alpha-D-Glucose 6-phosphate <=> beta-D-Glucose 6-phosphate (R02739, EC 5.3.1.9). Catalysed by glucose-6-phosphate isomerase: GPI.

Glycolysis (Embden-Meyerhof pathway), glucose => pyruvate (module M00001, complete in this genome)
(1) alpha-D-Glucose <=> alpha-D-Glucose 6-phosphate. ATP + alpha-D-Glucose <=> ADP + alpha-D-Glucose 6-phosphate (R01786, EC 2.7.1.1, 2.7.1.2). Catalysed by hexokinase: HK3 (108783761); glucokinase: GCK (108796074). Alternatively: alpha-D-Glucose + ADP <=> alpha-D-Glucose 6-phosphate + AMP (R09085, EC 2.7.1.147). Catalysed by ADP-dependent glucokinase: ADPGK (108784070), 108792739.
(2) alpha-D-Glucose 6-phosphate <=> D-Fructose 6-phosphate. Reaction R13199 (GPI), as in step 9 of module M00004.
(3) D-Fructose 6-phosphate <=> D-Fructose 1,6-bisphosphate. ATP + D-Fructose 6-phosphate <=> ADP + D-Fructose 1,6-bisphosphate (R00756, EC 2.7.1.11). Catalysed by 6-phosphofructokinase 1: PFKL (108791506), PFKM (108793563), PFKP (108797981).
(4) D-Fructose 1,6-bisphosphate <=> Glycerone phosphate + D-Glyceraldehyde 3-phosphate (R01068, EC 4.1.2.13). Catalysed by fructose-bisphosphate aldolase, class I: ALDOC (108785862), ALDOA (108789146), 108792744, 108803299.
(5) Glycerone phosphate <=> D-Glyceraldehyde 3-phosphate. D-Glyceraldehyde 3-phosphate <=> Glycerone phosphate (R01015, EC 5.3.1.1). Catalysed by triosephosphate isomerase (TIM): TPI1 (108796001).
(6) D-Glyceraldehyde 3-phosphate <=> 3-Phospho-D-glyceroyl phosphate. D-Glyceraldehyde 3-phosphate + Orthophosphate + NAD+ <=> 3-Phospho-D-glyceroyl phosphate + NADH + H+ (R01061, EC 1.2.1.12). Catalysed by glyceraldehyde 3-phosphate dehydrogenase (phosphorylating): GAPDH (108784413).
(7) 3-Phospho-D-glyceroyl phosphate <=> 3-Phospho-D-glycerate. ATP + 3-Phospho-D-glycerate <=> ADP + 3-Phospho-D-glyceroyl phosphate (R01512, EC 2.7.2.3). Catalysed by phosphoglycerate kinase: PGK1 (108794570).
(8) 3-Phospho-D-glycerate <=> 2-Phospho-D-glycerate. 2-Phospho-D-glycerate <=> 3-Phospho-D-glycerate (R01518, EC 5.4.2.11). Catalysed by 2,3-bisphosphoglycerate-dependent phosphoglycerate mutase: PGAM2 (108785595), PGAM1 (108800789); bisphosphoglycerate/phosphoglycerate mutase: BPGM (108792024).
(9) 2-Phospho-D-glycerate <=> Phosphoenolpyruvate. 2-Phospho-D-glycerate <=> Phosphoenolpyruvate + H2O (R00658, EC 4.2.1.11). Catalysed by enolase 1/2/3: ENO1 (108787852), ENO3 (108800605).
(10) Phosphoenolpyruvate <=> Pyruvate. ATP + Pyruvate <=> ADP + Phosphoenolpyruvate (R00200, EC 2.7.1.40). Catalysed by pyruvate kinase: PKM (108784055); pyruvate kinase isozymes R/L: PKLR (108794239).

De novo purine biosynthesis, PRPP + glutamine => IMP (module M00048, complete in this genome)
(1) 5-Phospho-alpha-D-ribose 1-diphosphate + L-Glutamine <=> 5-Phosphoribosylamine. 5-Phosphoribosylamine + Diphosphate + L-Glutamate <=> L-Glutamine + 5-Phospho-alpha-D-ribose 1-diphosphate + H2O (R01072, EC 2.4.2.14). Catalysed by amidophosphoribosyltransferase: PPAT (108794754).
(2) 5-Phosphoribosylamine <=> 5'-Phosphoribosylglycinamide. ATP + 5-Phosphoribosylamine + Glycine <=> ADP + Orthophosphate + 5'-Phosphoribosylglycinamide (R04144, EC 6.3.4.13). Catalysed by phosphoribosylamine--glycine ligase / phosphoribosylglycinamide formyltransferase / phosphoribosylformylglycinamidine cyclo-ligase: GART (108787812).
(3) 5'-Phosphoribosylglycinamide <=> 5'-Phosphoribosyl-N-formylglycinamide. 10-Formyltetrahydrofolate + 5'-Phosphoribosylglycinamide <=> Tetrahydrofolate + 5'-Phosphoribosyl-N-formylglycinamide (R04325, EC 2.1.2.2). Catalysed by phosphoribosylamine--glycine ligase / phosphoribosylglycinamide formyltransferase / phosphoribosylformylglycinamidine cyclo-ligase: GART.
(4) 5'-Phosphoribosyl-N-formylglycinamide <=> 2-(Formamido)-N1-(5'-phosphoribosyl)acetamidine. ATP + 5'-Phosphoribosyl-N-formylglycinamide + L-Glutamine + H2O <=> ADP + Orthophosphate + 2-(Formamido)-N1-(5'-phosphoribosyl)acetamidine + L-Glutamate (R04463, EC 6.3.5.3). Catalysed by phosphoribosylformylglycinamidine synthase: PFAS (108786215).
(5) 2-(Formamido)-N1-(5'-phosphoribosyl)acetamidine <=> Aminoimidazole ribotide. ATP + 2-(Formamido)-N1-(5'-phosphoribosyl)acetamidine <=> ADP + Orthophosphate + Aminoimidazole ribotide (R04208, EC 6.3.3.1). Catalysed by phosphoribosylamine--glycine ligase / phosphoribosylglycinamide formyltransferase / phosphoribosylformylglycinamidine cyclo-ligase: GART.
(6) Aminoimidazole ribotide <=> 5-Carboxyamino-1-(5-phospho-D-ribosyl)imidazole. Reaction R07404. No gene is listed for this step.
(7) 5-Carboxyamino-1-(5-phospho-D-ribosyl)imidazole <=> 1-(5-Phospho-D-ribosyl)-5-amino-4-imidazolecarboxylate. Reaction R07405. No gene is listed for this step.
  Alternative to steps 6-7: Aminoimidazole ribotide <=> 1-(5-Phospho-D-ribosyl)-5-amino-4-imidazolecarboxylate. 1-(5-Phospho-D-ribosyl)-5-amino-4-imidazolecarboxylate <=> Aminoimidazole ribotide + CO2 (R04209, EC 4.1.1.21). Catalysed by phosphoribosylaminoimidazole carboxylase / phosphoribosylaminoimidazole-succinocarboxamide synthase: PAICS (108794756).
(8) 1-(5-Phospho-D-ribosyl)-5-amino-4-imidazolecarboxylate <=> 1-(5'-Phosphoribosyl)-5-amino-4-(N-succinocarboxamide)-imidazole. ATP + 1-(5-Phospho-D-ribosyl)-5-amino-4-imidazolecarboxylate + L-Aspartate <=> ADP + Orthophosphate + 1-(5'-Phosphoribosyl)-5-amino-4-(N-succinocarboxamide)-imidazole (R04591, EC 6.3.2.6). Catalysed by phosphoribosylaminoimidazole carboxylase / phosphoribosylaminoimidazole-succinocarboxamide synthase: PAICS.
(9) 1-(5'-Phosphoribosyl)-5-amino-4-(N-succinocarboxamide)-imidazole <=> 1-(5'-Phosphoribosyl)-5-amino-4-imidazolecarboxamide. 1-(5'-Phosphoribosyl)-5-amino-4-(N-succinocarboxamide)-imidazole <=> Fumarate + 1-(5'-Phosphoribosyl)-5-amino-4-imidazolecarboxamide (R04559, EC 4.3.2.2). Catalysed by adenylosuccinate lyase: ADSL (108794682).
(10) 1-(5'-Phosphoribosyl)-5-amino-4-imidazolecarboxamide <=> 1-(5'-Phosphoribosyl)-5-formamido-4-imidazolecarboxamide. 10-Formyltetrahydrofolate + 1-(5'-Phosphoribosyl)-5-amino-4-imidazolecarboxamide <=> Tetrahydrofolate + 1-(5'-Phosphoribosyl)-5-formamido-4-imidazolecarboxamide (R04560, EC 2.1.2.3). Catalysed by phosphoribosylaminoimidazolecarboxamide formyltransferase / IMP cyclohydrolase: ATIC (108793614).
(11) 1-(5'-Phosphoribosyl)-5-formamido-4-imidazolecarboxamide <=> IMP. IMP + H2O <=> 1-(5'-Phosphoribosyl)-5-formamido-4-imidazolecarboxamide (R01127, EC 3.5.4.10). Catalysed by phosphoribosylaminoimidazolecarboxamide formyltransferase / IMP cyclohydrolase: ATIC.

Lysine degradation, lysine => saccharopine => acetoacetyl-CoA (module M00032, complete in this genome)
(1) L-Lysine <=> N6-(L-1,3-Dicarboxypropyl)-L-lysine. N6-(L-1,3-Dicarboxypropyl)-L-lysine + NADP+ + H2O <=> L-Lysine + 2-Oxoglutarate + NADPH + H+ (R00716, EC 1.5.1.8). Catalysed by alpha-aminoadipic semialdehyde synthase: AASS (108788040).
(2) N6-(L-1,3-Dicarboxypropyl)-L-lysine <=> L-2-Aminoadipate 6-semialdehyde. N6-(L-1,3-Dicarboxypropyl)-L-lysine + NAD+ + H2O <=> L-Glutamate + L-2-Aminoadipate 6-semialdehyde + NADH + H+ (R02313, EC 1.5.1.9). Catalysed by alpha-aminoadipic semialdehyde synthase: AASS.
(3) L-2-Aminoadipate 6-semialdehyde <=> L-2-Aminoadipate. L-2-Aminoadipate 6-semialdehyde + NAD+ + H2O <=> L-2-Aminoadipate + NADH + H+ (R03102, EC 1.2.1.31). Catalysed by aldehyde dehydrogenase family 7 member A1: ALDH7A1 (108799792). Alternatively: L-2-Aminoadipate 6-semialdehyde + NADP+ + H2O <=> L-2-Aminoadipate + NADPH + H+ (R03103, EC 1.2.1.31). Catalysed by aldehyde dehydrogenase family 7 member A1: ALDH7A1.
(4) L-2-Aminoadipate <=> 2-Oxoadipate. L-2-Aminoadipate + 2-Oxoglutarate <=> 2-Oxoadipate + L-Glutamate (R01939, EC 2.6.1.39). Catalysed by kynurenine/2-aminoadipate aminotransferase: AADAT (108789894).
(5) 2-Oxoadipate + Enzyme N6-(lipoyl)lysine => [Dihydrolipoyllysine-residue succinyltransferase] S-glutaryldihydrolipoyllysine. 2-Oxoadipate + Enzyme N6-(lipoyl)lysine <=> [Dihydrolipoyllysine-residue succinyltransferase] S-glutaryldihydrolipoyllysine + CO2 (R01940, EC 1.2.4.-). Catalysed by 2-oxoadipate dehydrogenase E1 component: DHTKD1 (108784821). Alternatively: 2-Oxoadipate + Thiamin diphosphate <=> 4-Carboxy-1-hydroxybutyryl-ThPP + CO2 (R13166, EC 1.2.4.-). Catalysed by 2-oxoadipate dehydrogenase E1 component: DHTKD1. Then: 4-Carboxy-1-hydroxybutyryl-ThPP + Enzyme N6-(lipoyl)lysine <=> [Dihydrolipoyllysine-residue succinyltransferase] S-glutaryldihydrolipoyllysine + Thiamin diphosphate (R13167, EC 1.2.4.-). Catalysed by 2-oxoadipate dehydrogenase E1 component: DHTKD1.
(6) [Dihydrolipoyllysine-residue succinyltransferase] S-glutaryldihydrolipoyllysine => Glutaryl-CoA. Glutaryl-CoA + Enzyme N6-(dihydrolipoyl)lysine <=> CoA + [Dihydrolipoyllysine-residue succinyltransferase] S-glutaryldihydrolipoyllysine (R02571, EC 2.3.1.61). Catalysed by 2-oxoglutarate dehydrogenase E2 component (dihydrolipoamide succinyltransferase): DLST.
  Alternative to steps 5-6: 2-Oxoadipate <=> Glutaryl-CoA. 2-Oxoadipate + CoA + NAD+ <=> Glutaryl-CoA + CO2 + NADH + H+ (R01933, EC 1.2.1.-). Catalysed by dihydrolipoyl dehydrogenase: 108803439; 2-oxoglutarate dehydrogenase E2 component (dihydrolipoamide succinyltransferase): DLST; 2-oxoadipate dehydrogenase E1 component: DHTKD1.
(7) New starting compound: Enzyme N6-(dihydrolipoyl)lysine <=> Enzyme N6-(lipoyl)lysine. Reaction R07618 (108803439), as in step 6 of module M00009.
(8) From the product of step 6: Glutaryl-CoA <=> Crotonoyl-CoA. Glutaryl-CoA + Electron-transferring flavoprotein <=> Crotonoyl-CoA + Reduced electron-transferring flavoprotein + CO2 (R02488, EC 1.3.8.6). Catalysed by glutaryl-CoA dehydrogenase: GCDH (108801526).
(9) Crotonoyl-CoA <=> (S)-3-Hydroxybutanoyl-CoA. Reaction R03026 (ECHS1, EHHADH, HADHA), as in step 26 of module M00087.
(10) (S)-3-Hydroxybutanoyl-CoA <=> Acetoacetyl-CoA. Reaction R01975 (HADH, EHHADH), as in step 27 of module M00087.

Methionine salvage pathway (module M00034, complete in this genome)
(1) L-Methionine <=> S-Adenosyl-L-methionine. Orthophosphate + Diphosphate + S-Adenosyl-L-methionine <=> ATP + L-Methionine + H2O (R00177, EC 2.5.1.6). Catalysed by S-adenosylmethionine synthetase: MAT2B (108783973), MAT2A (108786502), MAT1A (108786606).
(2) S-Adenosyl-L-methionine <=> S-Adenosylmethioninamine. S-Adenosyl-L-methionine + H+ <=> S-Adenosylmethioninamine + CO2 (R00178, EC 4.1.1.50). Catalysed by S-adenosylmethionine decarboxylase: AMD1 (108790092).
(3) S-Adenosylmethioninamine <=> 5'-Methylthioadenosine. S-Adenosylmethioninamine + Putrescine <=> 5'-Methylthioadenosine + Spermidine (R01920, EC 2.5.1.16). Catalysed by spermidine synthase: SRM (108789095).
(4) 5'-Methylthioadenosine <=> 5-Methylthio-D-ribose. Reaction R01401. No gene is listed for this step.
(5) 5-Methylthio-D-ribose <=> S-Methyl-5-thio-D-ribose 1-phosphate. Reaction R04143. No gene is listed for this step.
  Alternative to steps 4-5: 5'-Methylthioadenosine <=> S-Methyl-5-thio-D-ribose 1-phosphate. 5'-Methylthioadenosine + Orthophosphate <=> Adenine + S-Methyl-5-thio-D-ribose 1-phosphate (R01402, EC 2.4.2.28). Catalysed by 5'-methylthioadenosine phosphorylase: MTAP (108801547); purine-nucleoside/S-methyl-5'-thioadenosine phosphorylase / adenosine deaminase: LACC1 (108787139).
(6) S-Methyl-5-thio-D-ribose 1-phosphate <=> S-Methyl-5-thio-D-ribulose 1-phosphate (R04420, EC 5.3.1.23). Catalysed by methylthioribose-1-phosphate isomerase: MRI1 (108794622).
(7) S-Methyl-5-thio-D-ribulose 1-phosphate <=> 2,3-Diketo-5-methylthiopentyl-1-phosphate. S-Methyl-5-thio-D-ribulose 1-phosphate <=> 2,3-Diketo-5-methylthiopentyl-1-phosphate + H2O (R07392, EC 4.2.1.109). Catalysed by methylthioribulose-1-phosphate dehydratase: APIP (108787822).
(8) 2,3-Diketo-5-methylthiopentyl-1-phosphate <=> 2-Hydroxy-3-keto-5-methylthiopentenyl-1-phosphate. Reaction R07393. No gene is listed for this step.
(9) 2-Hydroxy-3-keto-5-methylthiopentenyl-1-phosphate <=> 1,2-Dihydroxy-5-(methylthio)pent-1-en-3-one. Reaction R07394. No gene is listed for this step.
  Alternative to steps 8-9: 2,3-Diketo-5-methylthiopentyl-1-phosphate <=> 1,2-Dihydroxy-5-(methylthio)pent-1-en-3-one. 2,3-Diketo-5-methylthiopentyl-1-phosphate + H2O <=> 1,2-Dihydroxy-5-(methylthio)pent-1-en-3-one + Orthophosphate (R07395, EC 3.1.3.77). Catalysed by enolase-phosphatase E1: ENOPH1 (108789073).
(10) 1,2-Dihydroxy-5-(methylthio)pent-1-en-3-one <=> 4-Methylthio-2-oxobutanoic acid. 1,2-Dihydroxy-5-(methylthio)pent-1-en-3-one + Oxygen <=> 4-Methylthio-2-oxobutanoic acid + Formate (R07364, EC 1.13.11.54). Catalysed by 1,2-dihydroxy-3-keto-5-methylthiopentene dioxygenase: ADI1 (108790276).
(11) 4-Methylthio-2-oxobutanoic acid <=> L-Methionine. 4-Methylthio-2-oxobutanoic acid + L-Glutamate <=> L-Methionine + 2-Oxoglutarate (R07396, EC 2.6.1.5). Catalysed by tyrosine aminotransferase: TAT (108786562).

Leucine degradation, leucine => acetoacetate + acetyl-CoA (module M00036, complete in this genome)
(1) L-Leucine <=> 4-Methyl-2-oxopentanoate. L-Leucine + 2-Oxoglutarate <=> 4-Methyl-2-oxopentanoate + L-Glutamate (R01090, EC 2.6.1.42). Catalysed by branched-chain amino acid aminotransferase: 108794945, BCAT1 (108797552).
(2) 4-Methyl-2-oxopentanoate + Enzyme N6-(lipoyl)lysine => [Dihydrolipoyllysine-residue (2-methylpropanoyl)transferase] S-(3-methylbutanoyl)dihydrolipoyllysine. 4-Methyl-2-oxopentanoate + Thiamin diphosphate <=> 3-Methyl-1-hydroxybutyl-ThPP + CO2 (R07601, EC 1.2.4.4). Catalysed by 2-oxoisovalerate dehydrogenase E1 component subunit alpha: BCKDHA (108786664); 2-oxoisovalerate dehydrogenase E1 component subunit beta: BCKDHB (108783998). Then: 3-Methyl-1-hydroxybutyl-ThPP + Enzyme N6-(lipoyl)lysine <=> [Dihydrolipoyllysine-residue (2-methylpropanoyl)transferase] S-(3-methylbutanoyl)dihydrolipoyllysine + Thiamin diphosphate (R07602, EC 1.2.4.4). Catalysed by 2-oxoisovalerate dehydrogenase E1 component subunit alpha: BCKDHA; 2-oxoisovalerate dehydrogenase E1 component subunit beta: BCKDHB.
(3) [Dihydrolipoyllysine-residue (2-methylpropanoyl)transferase] S-(3-methylbutanoyl)dihydrolipoyllysine <=> 3-Methylbutanoyl-CoA + Enzyme N6-(dihydrolipoyl)lysine. 3-Methylbutanoyl-CoA + Enzyme N6-(dihydrolipoyl)lysine <=> CoA + [Dihydrolipoyllysine-residue (2-methylpropanoyl)transferase] S-(3-methylbutanoyl)dihydrolipoyllysine (R04097, EC 2.3.1.168). Catalysed by 2-oxoisovalerate dehydrogenase E2 component (dihydrolipoyl transacylase): DBT (108791463).
(4) Enzyme N6-(dihydrolipoyl)lysine <=> Enzyme N6-(lipoyl)lysine. Reaction R07618 (108803439), as in step 6 of module M00009.
(5) From the product of step 3: 3-Methylbutanoyl-CoA <=> 3-Methylcrotonyl-CoA. 3-Methylbutanoyl-CoA + FAD <=> 3-Methylcrotonyl-CoA + FADH2 (R04095, EC 1.3.8.4, 1.3.8.7). Catalysed by acyl-CoA dehydrogenase: ACADM; isovaleryl-CoA dehydrogenase: IVD (108789291).
(6) 3-Methylcrotonyl-CoA <=> 3-Methylglutaconyl-CoA. ATP + 3-Methylcrotonyl-CoA + HCO3- <=> ADP + Orthophosphate + 3-Methylglutaconyl-CoA (R04138, EC 6.4.1.4). Catalysed by 3-methylcrotonyl-CoA carboxylase alpha subunit: MCCC1 (108795769); 3-methylcrotonyl-CoA carboxylase beta subunit: MCCC2 (108788482), 108795951.
(7) 3-Methylglutaconyl-CoA <=> (S)-3-Hydroxy-3-methylglutaryl-CoA. (S)-3-Hydroxy-3-methylglutaryl-CoA <=> 3-Methylglutaconyl-CoA + H2O (R02085, EC 4.2.1.18). Catalysed by methylglutaconyl-CoA hydratase: AUH (108787183).
(8) (S)-3-Hydroxy-3-methylglutaryl-CoA <=> Acetoacetate. (S)-3-Hydroxy-3-methylglutaryl-CoA <=> Acetyl-CoA + Acetoacetate (R01360, EC 4.1.3.4). Catalysed by hydroxymethylglutaryl-CoA lyase: HMGCLL1 (108790319), 108800696.

Gluconeogenesis, oxaloacetate => fructose-6P (module M00003, complete in this genome)
(1) Oxaloacetate <=> Phosphoenolpyruvate. GTP + Oxaloacetate <=> GDP + Phosphoenolpyruvate + CO2 (R00431, EC 4.1.1.32). Catalysed by phosphoenolpyruvate carboxykinase (GTP): PCK1 (108790434), PCK2 (108797958). Alternatively: ITP + Oxaloacetate <=> IDP + Phosphoenolpyruvate + CO2 (R00726, EC 4.1.1.32). Catalysed by phosphoenolpyruvate carboxykinase (GTP): PCK1, PCK2.
(2) Phosphoenolpyruvate <=> 2-Phospho-D-glycerate. Reaction R00658 (ENO1, ENO3), as in step 9 of module M00001.
(3) 2-Phospho-D-glycerate <=> 3-Phospho-D-glycerate. Reaction R01518 (PGAM2, PGAM1, BPGM), as in step 8 of module M00001.
(4) 3-Phospho-D-glycerate <=> 3-Phospho-D-glyceroyl phosphate. Reaction R01512 (PGK1), as in step 7 of module M00001.
(5) 3-Phospho-D-glyceroyl phosphate <=> D-Glyceraldehyde 3-phosphate. Reaction R01061 (GAPDH), as in step 6 of module M00001.
(6) D-Glyceraldehyde 3-phosphate <=> Glycerone phosphate. Reaction R01015 (TPI1), as in step 5 of module M00001.
(7) Glycerone phosphate + D-Glyceraldehyde 3-phosphate <=> D-Fructose 1,6-bisphosphate. Reaction R01068 (ALDOC, ALDOA, 108792744, 108803299), as in step 4 of module M00001.
(8) D-Fructose 1,6-bisphosphate <=> D-Fructose 6-phosphate. D-Fructose 1,6-bisphosphate + H2O <=> D-Fructose 6-phosphate + Orthophosphate (R00762, EC 3.1.3.11). Catalysed by fructose-1,6-bisphosphatase I: 108788139, 108788143.

N-glycan biosynthesis, complex type (module M00075, complete in this genome)
(1) (GlcNAc)3 (Man)5 (Asn)1 <=> (GlcNAc)3 (Man)3 (Asn)1. G00013 + 2 H2O <=> G00014 + 2 alpha-D-Mannose (R05984, EC 3.2.1.114). Catalysed by alpha-mannosidase II: MAN2A1 (108789334), MAN2A2 (108798147).
(2) (GlcNAc)3 (Man)3 (Asn)1 <=> (GlcNAc)4 (Man)3 (Asn)1. UDP-N-acetyl-D-glucosamine + G00014 <=> UDP + G00015 (R05985, EC 2.4.1.143). Catalysed by alpha-1,6-mannosyl-glycoprotein beta-1,2-N-acetylglucosaminyltransferase: MGAT2 (108786864), 108800163.
(3) (GlcNAc)4 (Man)3 (Asn)1 <=> (GlcNAc)5 (Man)3 (Asn)1. UDP-N-acetyl-D-glucosamine + G00015 <=> UDP + G00019 (R05986, EC 2.4.1.144). Catalysed by beta-1,4-mannosyl-glycoprotein beta-1,4-N-acetylglucosaminyltransferase: MGAT3 (108799496).
(4) From the product of step 2: (GlcNAc)4 (Man)3 (Asn)1 <=> (GlcNAc)5 (Man)3 (Asn)1. UDP-N-acetyl-D-glucosamine + G00015 <=> UDP + G00020 (R05987, EC 2.4.1.145). Catalysed by alpha-1,3-mannosylglycoprotein beta-1,4-N-acetylglucosaminyltransferase A/B: MGAT4B (108785382), MGAT4A (108792276), MGAT4D (108792605).
(5) (GlcNAc)5 (Man)3 (Asn)1 <=> (GlcNAc)6 (Man)3 (Asn)1. UDP-N-acetyl-D-glucosamine + G00020 <=> UDP + G00021 (R05991, EC 2.4.1.155). Catalysed by alpha-1,3(6)-mannosylglycoprotein beta-1,6-N-acetyl-glucosaminyltransferase: MGAT5 (108792298); mannosyl alpha-1,6-glycoprotein beta-1,6-N-acetyl-glucosaminyltransferase, isozyme B: MGAT5B (108786412).
(6) (GlcNAc)6 (Man)3 (Asn)1 <=> (GlcNAc)7 (Man)3 (Asn)1. UDP-N-acetyl-D-glucosamine + G00021 <=> UDP + G00022 (R05992, EC 2.4.1.201). Catalysed by alpha-1,3-mannosylglycoprotein beta-1,4-N-acetylglucosaminyltransferase C: 108785666, MGAT4C (108792416).
(7) From the product of step 2: (GlcNAc)4 (Man)3 (Asn)1 <=> Core fucose. GDP-L-fucose + G00015 <=> GDP + Core fucose (R05988, EC 2.4.1.68). Catalysed by glycoprotein 6-alpha-L-fucosyltransferase: 108801723, FUT8 (108801942).
(8) Core fucose <=> (Gal)2 (GlcNAc)4 (LFuc)1 (Man)3 (Asn)1. 2 UDP-D-galactose + Core fucose <=> 2 UDP + G00017 (R05989, EC 2.4.1.38). Catalysed by beta-1,4-galactosyltransferase 1: 108788802, 108792261; beta-1,4-galactosyltransferase 2: 108802209; beta-1,4-galactosyltransferase 3: 108797172.
(9) (Gal)2 (GlcNAc)4 (LFuc)1 (Man)3 (Asn)1 <=> DS 3. 2 CMP-N-acetylneuraminate + G00017 <=> 2 CMP + DS 3 (R05990, EC 2.4.3.1). Catalysed by beta-galactoside alpha-2,6-sialyltransferase (sialyltransferase 1): ST6GAL1 (108785675).

Adenine ribonucleotide degradation, AMP => Urate (module M00958, complete in this genome)
(1) AMP <=> IMP. AMP + H2O <=> IMP + Ammonia (R00181, EC 3.5.4.6). Catalysed by AMP deaminase: AMPD3 (108786202), AMPD2 (108795707), AMPD1 (108799546).
(2) IMP <=> Inosine. IMP + H2O <=> Inosine + Orthophosphate (R01126, EC 3.1.3.5). Catalysed by 5'-nucleotidase: NT5C2 (108784577), 108785585, 108788735, 108789789, NT5C1A (108796251), 108800641; 5'-nucleotidase: NT5E (108795827).
(3) From the substrate of step 1: AMP <=> Adenosine. AMP + H2O <=> Adenosine + Orthophosphate (R00183, EC 3.1.3.5). Catalysed by 5'-nucleotidase: NT5C2, 108785585, 108788735, 108789789, NT5C1A, 108800641; 5'-nucleotidase: NT5E.
(4) Adenosine <=> Inosine. Adenosine + H2O <=> Inosine + Ammonia (R01560, EC 3.5.4.4). Catalysed by adenosine deaminase: ADA (108802936); purine-nucleoside/S-methyl-5'-thioadenosine phosphorylase / adenosine deaminase: LACC1; adenosine deaminase CECR1: ADA2 (108791582).
(5) Inosine <=> Hypoxanthine. Inosine + Orthophosphate <=> Hypoxanthine + alpha-D-Ribose 1-phosphate (R01863, EC 2.4.2.1). Catalysed by purine-nucleoside phosphorylase: 108787008, PNP (108788444); purine-nucleoside/S-methyl-5'-thioadenosine phosphorylase / adenosine deaminase: LACC1.
(6) Hypoxanthine <=> Xanthine. Hypoxanthine + NAD+ + H2O <=> Xanthine + NADH + H+ (R01768, EC 1.17.1.4). Catalysed by xanthine dehydrogenase/oxidase: XDH (108796807). Alternatively: Hypoxanthine + Oxygen + H2O <=> Xanthine + Hydrogen peroxide (R01769, EC 1.17.3.2). Catalysed by xanthine dehydrogenase/oxidase: XDH.
(7) Xanthine <=> Urate. Xanthine + NAD+ + H2O <=> Urate + NADH + H+ (R02103, EC 1.17.1.4). Catalysed by xanthine dehydrogenase/oxidase: XDH. Alternatively: Xanthine + H2O + Oxygen <=> Urate + Hydrogen peroxide (R02107, EC 1.17.3.2). Catalysed by xanthine dehydrogenase/oxidase: XDH.

Deoxyribonucleotide biosynthesis, ADP/GDP/CDP/UDP => dATP/dGTP/dCTP/dUTP (module M00053, complete in this genome)
(1) ADP <=> dADP. dADP + Thioredoxin disulfide + H2O <=> Thioredoxin + ADP (R02017, EC 1.17.4.1). Catalysed by ribonucleoside-diphosphate reductase subunit M1: RRM1 (108803090); ribonucleoside-diphosphate reductase subunit M2: RRM2B (108789065), RRM2 (108789865).
(2) dADP <=> dATP. ATP + dADP <=> ADP + dATP (R01137, EC 2.7.4.6). Catalysed by nucleoside-diphosphate kinase: NME3 (108783719), NME7 (108787689), 108789170, NME6 (108790472), NME4 (108791060); adenylate/nucleoside-diphosphate kinase: AK9 (108802107).
(3) New starting compound: GDP <=> dGDP. dGDP + Thioredoxin disulfide + H2O <=> GDP + Thioredoxin (R02019, EC 1.17.4.1). Catalysed by ribonucleoside-diphosphate reductase subunit M1: RRM1; ribonucleoside-diphosphate reductase subunit M2: RRM2B, RRM2.
(4) dGDP <=> dGTP. ATP + dGDP <=> ADP + dGTP (R01857, EC 2.7.4.6). Catalysed by nucleoside-diphosphate kinase: NME3, NME7, 108789170, NME6, NME4; adenylate/nucleoside-diphosphate kinase: AK9.
